Generated by homology with MetaCyc database (JunGeng/Microbiota-D3): purine nucleobases degradation II (anaerobic)
Organism: Blautia hansenii DSM 20583
7 reactions and 8 genes.

1. guanine deaminase (GUANINE-DEAMINASE-RXN), EC 3.5.4.3
   guanine + H+ + H2O => ammonium + xanthine  (system)
   Genes: CGC63_RS08595 [WP_003021103.1]

2. 2-iminopropanoate deaminase (RXN-15127), EC 3.5.99.10
   2-iminopropanoate + H2O => ammonium + pyruvate  (system)
   Genes: CGC63_RS11980 [WP_003022479.1]

3. pyruvate synthase;pyruvate:ferredoxin oxidoreductase;pyruvate ferredoxin oxidoreductase;pyruvate-ferredoxin oxidoreductase (PYRUFLAVREDUCT-RXN), EC 1.2.7.1
   CoA + 2 Oxidized-ferredoxins + pyruvate <=> acetyl-CoA + CO2 + H+ + 2 Reduced-ferredoxins  (system)
   Genes: nifJ [WP_009246417.1]

4. phosphate acetyltransferase;phosphotransacetylase (PHOSACETYLTRANS-RXN), EC 2.3.1.8
   acetyl-CoA + phosphate <=> acetyl phosphate + CoA  (system)
   Genes: CGC63_RS02340 [WP_040351028.1]

5. acetate kinase (ACETATEKIN-RXN), EC 2.7.2.1
   acetate + ATP <=> acetyl phosphate + ADP  (system)
   Genes: CGC63_RS08320 [WP_003021213.1]

6. NADP-dependent methylene tetrahydrofolate dehydrogenase;NADP+-dependent methylenetetrahydrofolate dehydrogenase;NADP-dependent methylenetetrahydrofolate dehydrogenase;5,10-methylenetetrahydrofolate:NADP+ oxidoreductase (METHYLENETHFDEHYDROG-NADP-RXN), EC 1.5.1.5
   (-)CH2H4folate + NADP+ <=> 5-10-METHENYL-THF-GLU-N + NADPH  (system)
   Genes: CGC63_RS07945 [WP_003021444.1]

7. methenyl tetrahydrofolate cyclohydrolase;methenyltetrahydrofolate cyclohydrolase;5,10-methenyltetrahydrofolate 5-hydrolase (decyclizing);5,10-methenyl-tetrahydropteroyl-[gamma-Glu] 5-hydrolase (decyclizing) (METHENYLTHFCYCLOHYDRO-RXN), EC 3.5.4.9
   5-10-METHENYL-THF-GLU-N + H2O <=> FORMYL-THF-GLU-N + H+  (system)
   Genes: CGC63_RS11290 [WP_003019608.1] or CGC63_RS07950 [WP_003021438.1] or CGC63_RS07945 [WP_003021444.1]